Tetrahydrobiopterin metabolism in Homo sapiens
Subsystem of iPSC_DA (opencobra/cobratoolbox), a genome-scale metabolic model of Homo sapiens. It holds 6 reactions and 5 genes.

1. Tetrahydrobiopterin-4A-Carbinolamine Dehydratase
   4A-Hydroxytetrahydrobiopterin -> H2O + 6,7-Dihydrobiopterin  (cytosol)
   Genes: (PCBD1) or (PCBD1)

2. 6, 7-Dihydropteridine Reductase, EC 1.5.1.34
   H+ + NADH + 6,7-Dihydrobiopterin -> NAD+ + 5,6,7,8-Tetrahydrobiopterin  (cytosol)
   Genes: QDPR

3. 4A-Hydroxytetrahydrobiopterin Dehydratase
   4A-Hydroxytetrahydrobiopterin <-> H2O + Quinonoid Dihydrobiopterin  (cytosol)

4. GTP Cyclohydrolase I, EC 3.5.4.16
   H2O + GTP -> H+ + Formate + 7,8-Dihydroneopterin 3-Triphosphate  (cytosol)
   Genes: GCH1

5. 6-Pyruvoyltetrahydropterin Synthase, EC 4.2.3.12
   7,8-Dihydroneopterin 3-Triphosphate -> Triphosphate + 6-Pyruvoyl-5,6,7,8-Tetrahydropterin  (cytosol)
   Genes: PTS

6. Sepiapterin Reductase, EC 1.1.1.153
   2 H+ + 2 NADPH + 6-Pyruvoyl-5,6,7,8-Tetrahydropterin -> 2 NADP+ + 5,6,7,8-Tetrahydrobiopterin  (cytosol)
   Genes: SPR

Genes: PTS, SPR, PCBD1, QDPR, GCH1